Clostridium_sp_M62 (aitorres2/Analysis-of-Metabolic-Interactions-in-a-Synthetic-Consortium-Including-Butyrogenic-Gut-Microbes): poly(glycerol phosphate) wall teichoic acid biosynthesis
Organism: an organism or community that the file does not name
7 reactions and 60 genes.

1. ATP phosphohydrolase (protein-secreting) (rxn00062_c0), EC 7.6.2.2, 3.6.3.44
   H2O + ATP → Phosphate + H+ + ADP  (cytosol)
   Genes: ((contig_11_84005_84745 or contig_11_60538_61260 or contig_12_374225_372483 or contig_12_244476_243427 or contig_12_366787_365069 or contig_12_509242_508346 or contig_12_510348_509371 or contig_12_245474_244533 or contig_12_464887_463781 or contig_12_364806_363343 or contig_12_253651_252668 or contig_15_113937_112417 or contig_15_115826_114168 or contig_15_23829_24581 or contig_17_14807_13041 or contig_2_341_1786 or contig_24_196112_195162 or contig_24_75752_74319 or contig_24_197112_196165 or contig_25_27135_25660 or contig_27_8884_10362 or contig_29_93109_91346 or contig_29_94917_93160 or contig_29_126050_124509 or contig_29_43341_42622 or contig_30_136761_135040 or contig_30_134725_133184 or contig_30_53191_54624 or contig_35_102082_101210 or contig_35_103166_102330 or contig_35_58315_56786 or contig_35_42899_43951 or contig_35_83420_82725 or contig_36_65324_63594 or contig_36_63334_61733 or contig_37_41112_39505 or contig_4_196285_194747 or contig_4_61564_60812 or contig_5_17561_16530 or contig_7_8932_7220 or contig_7_6963_5389 or contig_9_152666_151560 or contig_9_1944_1213) and (contig_12_121004_119553 or contig_13_70727_72049 or contig_35_198420_196681) and contig_12_227098_225890 and (contig_12_118520_117210 or contig_35_196561_195281) and contig_12_376001_374229 and contig_15_212853_213812 and (contig_24_110623_111675 or contig_35_199756_198785) and (contig_25_22134_21457 or contig_35_195101_194610) and contig_30_162114_161314 and contig_4_152281_151373 and contig_8_10744_13560) or contig_34_118785_117475

2. UDP-N-acetyl-D-glucosamine 2-epimerase (rxn00292_c0), EC 5.1.3.14
   H2O + UDP-N-acetylglucosamine → UDP + N-Acetyl-D-mannosamine  (cytosol)
   Genes: contig_7_60949_59873

3. UDP-N-acetyl-D-glucosamine 2-epimerase (rxn00297_c0), EC 5.1.3.14
   UDP-N-acetylglucosamine ⇌ UDP-N-acetyl-D-mannosamine  (cytosol)
   Genes: contig_7_60949_59873

4. N-acetyl-D-mannosamine N-acetylmannosaminohydrolase (rxn01953_c0), EC 5.1.3.14
   H2O + UDP-N-acetyl-D-mannosamine → UDP + N-Acetyl-D-mannosamine  (cytosol)
   Genes: contig_7_60949_59873

5. Teichoic acid (unsubstituted) export (rxn10194_c0), EC 7.5.2.4, 3.6.3.40
   Prenol-45n teichoic acid + Peptidoglycan polymer (n-1 subunits) ⇌ H+ + Undecaprenylphosphate + glycerol teichoic acid (n=45), linked, unsubstituted  (cytosol)
   Genes: contig_34_118785_117475

6. Teichoic acid (glucose substituted) export (rxn10195_c0), EC 7.5.2.4, 3.6.3.40
   Peptidoglycan polymer (n-1 subunits) + Prenol-45n teichoic acid-glucose substituted ⇌ H+ + Undecaprenylphosphate + glycerol teichoic acid (n=45), linked, glucose substituted  (cytosol)
   Genes: contig_34_118785_117475

7. Teichoic acid (D-alanine substituted) export (rxn10196_c0), EC 7.5.2.4, 3.6.3.40
   Peptidoglycan polymer (n-1 subunits) + Prenol-45n teichoic acid-alanine substituted ⇌ H+ + Undecaprenylphosphate + glycerol teichoic acid (n=45), linked, D-ala substituted  (cytosol)
   Genes: contig_34_118785_117475

Genes: contig_11_84005_84745, contig_11_60538_61260, contig_12_374225_372483, contig_12_244476_243427, contig_12_366787_365069, contig_12_509242_508346, contig_12_510348_509371, contig_12_245474_244533, contig_12_464887_463781, contig_12_364806_363343, contig_12_253651_252668, contig_15_113937_112417, contig_15_115826_114168, contig_15_23829_24581, contig_17_14807_13041, contig_2_341_1786, contig_24_196112_195162, contig_24_75752_74319, contig_24_197112_196165, contig_25_27135_25660, contig_27_8884_10362, contig_29_93109_91346, contig_29_94917_93160, contig_29_126050_124509, contig_29_43341_42622, contig_30_136761_135040, contig_30_134725_133184, contig_30_53191_54624, contig_35_102082_101210, contig_35_103166_102330, contig_35_58315_56786, contig_35_42899_43951, contig_35_83420_82725, contig_36_65324_63594, contig_36_63334_61733, contig_37_41112_39505, contig_4_196285_194747, contig_4_61564_60812, contig_5_17561_16530, contig_7_8932_7220, contig_7_6963_5389, contig_9_152666_151560, contig_9_1944_1213, contig_12_121004_119553, contig_13_70727_72049, contig_35_198420_196681, contig_12_227098_225890, contig_12_118520_117210, contig_35_196561_195281, contig_12_376001_374229, contig_15_212853_213812, contig_24_110623_111675, contig_35_199756_198785, contig_25_22134_21457, contig_35_195101_194610, contig_30_162114_161314, contig_4_152281_151373, contig_8_10744_13560, contig_34_118785_117475, contig_7_60949_59873